Organism: Bos taurus
Category: Metabolic
Propagated by homology from PW024280

Reactions among these elements:
1. Dihydroxyacetone phosphate + NADH => Glycerol 3-phosphate + NAD; catalysed by Glycerol-3-phosphate dehydrogenase [NAD(+)], cytoplasmic (GPD1)
2. Erucoyl-CoA + Glycerol 3-phosphate => Coenzyme A + LysoPA(22:1(13Z)/0:0); catalysed by Glycerol-3-phosphate acyltransferase (GNPAT)
3. LysoPA(22:1(13Z)/0:0) + Tetradecanoyl-CoA  => Coenzyme A + PA(22:1(13Z)/14:0); catalysed by 1-Acyl-sn-glycerol-3-phosphate acyltransferase
4. PA(22:1(13Z)/14:0) + Water => DG(22:1(13Z)/14:0/0:0) + Phosphate; catalysed by Phosphatidate phosphatase
5. DG(22:1(13Z)/14:0/0:0) + Adrenoyl-CoA => TG(22:1(13Z)/14:0/22:4(7Z,10Z,13Z,16Z)) + Coenzyme A; catalysed by Diacylglycerol O-acyltransferase

Proteins:
Glycerol-3-phosphate dehydrogenase [NAD(+)], cytoplasmic (GPD1, Q5EA88)

Metabolites:
Adrenoyl-CoA; Coenzyme A; DG(22:1(13Z)/14:0/0:0); Dihydroxyacetone phosphate; Erucoyl-CoA; Glycerol 3-phosphate; Hydrogen Ion; LysoPA(22:1(13Z)/0:0); NAD; NADH; PA(22:1(13Z)/14:0); Phosphate; Tetradecanoyl-CoA ; TG(22:1(13Z)/14:0/22:4(7Z,10Z,13Z,16Z)); Water

Summary:
A triglyceride (TG, triacylglycerol, TAG, or triacylglyceride) is an ester derived from glycerol and three fatty acids. Triglycerides are the main constituents of body fat in humans and other animals, as well as vegetable fat. They are also present in the blood to enable the bidirectional transference of adipose fat and blood glucose from the liver, and are a major component of human skin oils. (Wikipedia) De novo biosynthesis of triglycerides is also known as the phosphatidic acid pathway, and it is mainly associated with the liver and adipose tissue. All membrane-localized enzymes are coloured dark green in the image. First, dihydroxyacetone phosphate (or glycerone phosphate) from glycolysis is used by the cytosolic enzyme glycerol-3-phosphate dehydrogenase [NAD(+)] to synthesize sn-glycerol 3-phosphate. Second, the mitochondrial outer membrane enzyme glycerol-3-phosphate acyltransferase esterifies an acyl-group to the sn-1 position of sn-glycerol 3-phosphate to form 1-acyl-sn-glycerol 3-phosphate (lysophosphatidic acid or LPA). The next three steps are localized to the endoplasmic reticulum membrane. The enzyme 1-acyl-sn-glycerol-3-phosphate acyltransferase converts LPA into phosphatidic acid (1,2-diacyl-sn-glycerol 3-phosphate) by esterifying an acyl-group to the sn-2 position of the glycerol backbone. Next, magnesium-dependent phosphatidate phosphatase catalyzes the conversion of phosphatidic acid into diacylglycerol. Last, the enzyme diacylglycerol O-acyltransferase synthesizes triacylglycerol from diacylglycerol and a fatty acyl-CoA.

Pathway: De Novo Triacylglycerol Biosynthesis TG(22:1(13Z)/14:0/22:4(7Z,10Z,13Z,16Z)) (PW157605)